One subsystem of SRR9220801.asm1 (Gibbons-Lab/2021_microbiome_course_data), a genome-scale metabolic model of an organism or community that the file does not name: 53 reactions and 40 genes.
The model file names no subsystems; reactions are grouped by the subsystem or pathway that their identifiers have in BiGG, VMH, KEGG or MetaCyc, so a group may be only a fragment of its pathway.

1. 3-hydroxyacyl-[acyl-carrier-protein] dehydratase (n-C8:0), EC 2.3.1.-, 2.3.1.85, 2.3.1.86, 4.2.1.58, 4.2.1.59, 4.2.1.61
   (R)-3-Hydroxyoctanoyl-[acyl-carrier protein] → H2O + Trans-Oct-2-enoyl-[acyl-carrier protein]  (cytosol)
   Genes: k141_245_172 or k141_33_45
   KEGG R04537; MetaNetX MNXR94888

2. Enoyl-[acyl-carrier-protein] reductase (NADH) (n-C8:0), EC 2.3.1.-
   H+ + NADH + Trans-Oct-2-enoyl-[acyl-carrier protein] → NAD+ + Octanoyl-ACP (n-C8:0ACP)  (cytosol)
   Genes: k141_48_25
   MetaNetX MNXR97867

3. Fatty-acyl-ACP hydrolase, EC 3.1.2.21
   H2O + Octanoyl-ACP (n-C8:0ACP) → Acyl carrier protein + H+ + Octanoate (n-C8:0)  (cytosol)
   Genes: k141_291_11
   MetaNetX MNXR99125

4. Acyl-[acyl-carrier-protein] synthetase  (n-C14:1), EC 6.2.1.20
   Acyl carrier protein + ATP + Tetradecenoate (n-C14:1) → AMP + Diphosphate + Cis-tetradec-7-enoyl-[acyl-carrier protein] (n-C14:1)  (cytosol)
   Genes: k141_316_37 or (k141_245_51 and k141_316_37)
   MetaNetX MNXR95141

5. Fatty-acyl-ACP hydrolase, EC 3.1.2.14
   H2O + Cis-tetradec-7-enoyl-[acyl-carrier protein] (n-C14:1) → Acyl carrier protein + H+ + Tetradecenoate (n-C14:1)  (cytosol)
   Genes: k141_275_22 or k141_291_11
   MetaNetX MNXR99093

6. Acyl-[acyl-carrier-protein] synthetase  (n-C16:1)
   Acyl carrier protein + ATP + Hexadecenoate (n-C16:1) → AMP + Cis-hexadec-9-enoyl-[acyl-carrier protein] (n-C16:1) + Diphosphate  (cytosol)
   Genes: k141_316_37 or (k141_245_51 and k141_316_37)
   MetaNetX MNXR95143

7. Fatty-acyl-ACP hydrolase, EC 3.1.2.14
   H2O + Cis-hexadec-9-enoyl-[acyl-carrier protein] (n-C16:1) → Acyl carrier protein + H+ + Hexadecenoate (n-C16:1)  (cytosol)
   Genes: k141_275_22 or k141_291_11
   MetaNetX MNXR99103

8. Acyl-[acyl-carrier-protein] synthetase  (n-C12:0), EC 6.2.1.
   Acyl carrier protein + ATP + Dodecanoate (n-C12:0) → AMP + Dodecanoyl-ACP (n-C12:0ACP) + Diphosphate  (cytosol)
   Genes: k141_316_37 or (k141_245_51 and k141_316_37)
   MetaNetX MNXR95146

9. Fatty-acyl-ACP hydrolase, EC 3.1.2.21
   Dodecanoyl-ACP (n-C12:0ACP) + H2O → Acyl carrier protein + Dodecanoate (n-C12:0) + H+  (cytosol)
   Genes: k141_275_22 or k141_291_11
   MetaNetX MNXR99087

10. Acyl-[acyl-carrier-protein] synthetase  (n-C8:0), EC 6.2.1.
   Acyl carrier protein + ATP + Octanoate (n-C8:0) → AMP + Octanoyl-ACP (n-C8:0ACP) + Diphosphate  (cytosol)
   Genes: k141_316_37 or (k141_245_51 and k141_316_37)
   MetaNetX MNXR95148

11. Enoyl-[acyl-carrier-protein] reductase (NADPH) (n-C8:0), EC 2.3.1.86
   H+ + NADPH + Trans-Oct-2-enoyl-[acyl-carrier protein] → NADP+ + Octanoyl-ACP (n-C8:0ACP)  (cytosol)
   Genes: k141_48_25
   MetaNetX MNXR97868

12. D-alanine-D-alanine ligase (reversible), EC 6.3.2.4
   2 D-Alanine + ATP ⇌ ADP + D-Alanyl-D-alanine + H+ + Phosphate  (cytosol)
   Genes: k141_184_20 or k141_273_33
   Rhea 11224, 11225; KEGG R01150; MetaNetX MNXR95678

13. UDP-N-acetylmuramoyl-L-alanyl-D-glutamyl-meso-2,6-diaminopimeloyl-D-alanyl-D-alanine synthetase, EC 6.3.2.10
   D-Alanyl-D-alanine + ATP + UDP-N-acetylmuramoyl-L-alanyl-D-gamma-glutamyl-meso-2,6-diaminopimelate → ADP + H+ + Phosphate + UDP-N-acetylmuramoyl-L-alanyl-D-glutamyl-meso-2,6-diaminopimeloyl-D-alanyl-D-alanine  (cytosol)
   Genes: k141_184_26
   MetaNetX MNXR105094

14. Phospho-N-acetylmuramoyl-pentapeptide-transferase (meso-2,6-diaminopimelate), EC 2.7.8.13
   Undecaprenyl phosphate + UDP-N-acetylmuramoyl-L-alanyl-D-glutamyl-meso-2,6-diaminopimeloyl-D-alanyl-D-alanine → Undecaprenyl-diphospho-N-acetylmuramoyl-L-alanyl-D-glutamyl-meso-2,6-diaminopimeloyl-D-alanyl-D-alanine + UMP  (cytosol)
   Genes: k141_184_25
   MetaNetX MNXR102373

15. UDP-N-acetylglucosamine-N-acetylmuramyl-(pentapeptide)pyrophosphoryl-undecaprenol N-acetylglucosamine transferase, EC 2.4.1.227
   UDP-N-acetyl-D-glucosamine + Undecaprenyl-diphospho-N-acetylmuramoyl-L-alanyl-D-glutamyl-meso-2,6-diaminopimeloyl-D-alanyl-D-alanine → H+ + Undecaprenyl-diphospho-N-acetylmuramoyl-(N-acetylglucosamine)-L-ala-D-glu-meso-2,6-diaminopimeloyl-D-ala-D-ala + UDP  (cytosol)
   Genes: k141_184_22
   Rhea 31227, 31228; KEGG R05032, R06174; MetaNetX MNXR139325

16. Ethanolamine ammonia-lyase, EC 4.3.1.7
   Ethanolamine → Acetaldehyde + Ammonium  (cytosol)
   Genes: k141_288_38 or (k141_288_37 and k141_288_38)
   Rhea 15313, 15314; KEGG R00749; MetaNetX MNXR97968

17. Fatty-acid-CoA ligase (decanoate transport via vectoral Co-A coupling)
   ATP [cytosol] + CoA [cytosol] + Decanoate (n-C10:0) [periplasm] + H+ [periplasm] → AMP [cytosol] + Decanoyl-CoA (n-C10:0CoA) [cytosol] + H+ [cytosol] + Diphosphate [cytosol]
   Genes: k141_115_76 or k141_76_140 or k141_76_34
   MetaNetX MNXR99142

18. Fatty-acid-CoA thioesterase (decanoate), EC 3.1.2.2
   Decanoyl-CoA (n-C10:0CoA) + H2O → CoA + Decanoate (n-C10:0) + H+  (cytosol)
   Genes: k141_262_9
   MetaNetX MNXR99127

19. Fatty-acid-CoA ligase (dodecanoate transport via vectoral Co-A coupling)
   ATP [cytosol] + CoA [cytosol] + Dodecanoate (n-C12:0) [periplasm] + H+ [periplasm] → AMP [cytosol] + Dodecanoyl-CoA (n-C12:0CoA) [cytosol] + H+ [cytosol] + Diphosphate [cytosol]
   Genes: k141_115_76 or k141_76_140 or k141_76_34
   MetaNetX MNXR99144

20. Fatty-acid-CoA thioesterase (dodecanoate), EC 3.1.2.2
   Dodecanoyl-CoA (n-C12:0CoA) + H2O → CoA + Dodecanoate (n-C12:0) + H+  (cytosol)
   Genes: k141_262_9
   MetaNetX MNXR99128

21. Fatty-acid-CoA ligase (tetradecanoate transport via vectoral Co-A coupling)
   ATP [cytosol] + CoA [cytosol] + H+ [periplasm] + Tetradecanoate (n-C14:0) [periplasm] → AMP [cytosol] + H+ [cytosol] + Diphosphate [cytosol] + Tetradecanoyl-CoA (n-C14:0CoA) [cytosol]
   Genes: k141_115_76 or k141_76_140 or k141_76_34
   MetaNetX MNXR99147

22. Fatty-acid-CoA thioesterase (tetradecanoate), EC 3.1.2.2
   H2O + Tetradecanoyl-CoA (n-C14:0CoA) → CoA + H+ + Tetradecanoate (n-C14:0)  (cytosol)
   Genes: k141_262_9
   MetaNetX MNXR99129

23. Fatty-acid-CoA ligase (tetradecenoate transport via vectoral Co-A coupling)
   ATP [cytosol] + CoA [cytosol] + H+ [periplasm] + Tetradecenoate (n-C14:1) [periplasm] → AMP [cytosol] + H+ [cytosol] + Diphosphate [cytosol] + Tetradecenoyl-CoA (n-C14:1CoA) [cytosol]
   Genes: k141_115_76 or k141_76_140 or k141_76_34
   MetaNetX MNXR99149

24. Fatty-acid-CoA thioesterase (tetradecenoate)
   H2O + Tetradecenoyl-CoA (n-C14:1CoA) → CoA + H+ + Tetradecenoate (n-C14:1)  (cytosol)
   Genes: k141_262_9
   MetaNetX MNXR99130

25. Fatty-acid-CoA ligase (hexadecanoate transport via vectoral Co-A coupling)
   ATP [cytosol] + CoA [cytosol] + H+ [periplasm] + Hexadecanoate (n-C16:0) [periplasm] → AMP [cytosol] + H+ [cytosol] + Palmitoyl-CoA (n-C16:0CoA) [cytosol] + Diphosphate [cytosol]
   Genes: k141_115_76 or k141_76_140 or k141_76_34
   Rhea 51716, 51717; MetaNetX MNXR99155

26. Fatty-acid-CoA thioesterase (hexadecanoate), EC 3.1.2.2, 3.1.2.22
   H2O + Palmitoyl-CoA (n-C16:0CoA) → CoA + H+ + Hexadecanoate (n-C16:0)  (cytosol)
   Genes: k141_262_9
   Rhea 16645, 16646; KEGG R01274; MetaNetX MNXR99131

27. Fatty-acid-CoA ligase (hexadecenoate transport via vectoral Co-A coupling)
   ATP [cytosol] + CoA [cytosol] + H+ [periplasm] + Hexadecenoate (n-C16:1) [periplasm] → AMP [cytosol] + H+ [cytosol] + Hexadecenoyl-CoA (n-C16:1CoA) [cytosol] + Diphosphate [cytosol]
   Genes: k141_115_76 or k141_76_140 or k141_76_34
   MetaNetX MNXR99158

28. Fatty-acid-CoA thioesterase (hexadecenoate)
   H2O + Hexadecenoyl-CoA (n-C16:1CoA) → CoA + H+ + Hexadecenoate (n-C16:1)  (cytosol)
   Genes: k141_262_9
   MetaNetX MNXR99132

29. Fatty-acid-CoA ligase (octadecanoate transport via vectoral Co-A coupling)
   ATP [cytosol] + CoA [cytosol] + H+ [periplasm] + Octadecanoate (n-C18:0) [periplasm] → AMP [cytosol] + H+ [cytosol] + Diphosphate [cytosol] + Stearoyl-CoA (n-C18:0CoA) [cytosol]
   Genes: k141_115_76 or k141_76_140 or k141_76_34
   Rhea 51720, 51721; MetaNetX MNXR99167

30. Fatty-acid-CoA thioesterase (octadecanoate), EC 3.1.2.2
   H2O + Stearoyl-CoA (n-C18:0CoA) → CoA + H+ + Octadecanoate (n-C18:0)  (cytosol)
   Genes: k141_262_9
   Rhea 30139, 30140; KEGG R08174; MetaNetX MNXR99133

31. Fatty-acid-CoA ligase (octadecenoate transport via vectoral Co-A coupling)
   ATP [cytosol] + CoA [cytosol] + H+ [periplasm] + Octadecenoate (n-C18:1) [periplasm] → AMP [cytosol] + H+ [cytosol] + Octadecenoyl-CoA (n-C18:1CoA) [cytosol] + Diphosphate [cytosol]
   Genes: k141_115_76 or k141_76_140 or k141_76_34
   MetaNetX MNXR99173

32. Fatty-acid-CoA thioesterase (octadecenoate)
   H2O + Octadecenoyl-CoA (n-C18:1CoA) → CoA + H+ + Octadecenoate (n-C18:1)  (cytosol)
   Genes: k141_262_9
   MetaNetX MNXR99134

33. Fatty-acid-CoA ligase (hexanoate transport via vectoral Co-A coupling)
   ATP [cytosol] + CoA [cytosol] + H+ [periplasm] + Hexanoate (n-C6:0) [periplasm] → AMP [cytosol] + H+ [cytosol] + Hexanoyl-CoA (n-C6:0CoA) [cytosol] + Diphosphate [cytosol]
   Genes: k141_115_76 or k141_76_140 or k141_76_34
   MetaNetX MNXR99204

34. Fatty-acid-CoA thioesterase (hexanoate)
   H2O + Hexanoyl-CoA (n-C6:0CoA) → CoA + H+ + Hexanoate (n-C6:0)  (cytosol)
   Genes: k141_262_9
   MetaNetX MNXR99139

35. Fatty-acid-CoA ligase (octanoate transport via vectoral Co-A coupling)
   ATP [cytosol] + CoA [cytosol] + H+ [periplasm] + Octanoate (n-C8:0) [periplasm] → AMP [cytosol] + H+ [cytosol] + Octanoyl-CoA (n-C8:0CoA) [cytosol] + Diphosphate [cytosol]
   Genes: k141_115_76 or k141_76_140 or k141_76_34
   Rhea 51824, 51825; MetaNetX MNXR99206

36. Fatty-acid-CoA thioesterase (octanoate)
   H2O + Octanoyl-CoA (n-C8:0CoA) → CoA + H+ + Octanoate (n-C8:0)  (cytosol)
   Genes: k141_262_9
   Rhea 30143, 30144; MetaNetX MNXR99140

37. Glucosamine-1-phosphate N-acetyltransferase, EC 2.3.1.157, 2.3.1.4
   Acetyl-CoA + D-Glucosamine 1-phosphate → N-Acetyl-D-glucosamine 1-phosphate + CoA + H+  (cytosol)
   Genes: k141_171_18
   MetaNetX MNXR99841

38. UDP-N-acetylglucosamine diphosphorylase, EC 2.7.7.23
   N-Acetyl-D-glucosamine 1-phosphate + H+ + UTP → Diphosphate + UDP-N-acetyl-D-glucosamine  (cytosol)
   Genes: k141_171_18
   MetaNetX MNXR105033

39. UDP-N-acetylglucosamine 1-carboxyvinyltransferase, EC 2.5.1.7
   Phosphoenolpyruvate + UDP-N-acetyl-D-glucosamine → Phosphate + UDP-N-acetyl-3-O-(1-carboxyvinyl)-D-glucosamine  (cytosol)
   Genes: k141_44_34
   Rhea 18681, 18682; KEGG R00660; MetaNetX MNXR105032

40. UDP-N-acetylenolpyruvoylglucosamine reductase, EC 1.3.1.98
   H+ + NADPH + UDP-N-acetyl-3-O-(1-carboxyvinyl)-D-glucosamine → NADP+ + UDP-N-acetylmuramate  (cytosol)
   Genes: k141_24_7 or k141_29_1
   Rhea 12248, 12249; KEGG R03192; MetaNetX MNXR141027

41. UDP-N-acetylmuramoyl-L-alanine synthetase, EC 6.3.2.8
   L-Alanine + ATP + UDP-N-acetylmuramate → ADP + H+ + Phosphate + UDP-N-acetylmuramoyl-L-alanine  (cytosol)
   Genes: k141_184_21 or k141_246_19
   Rhea 23372, 23373; KEGG R03193; MetaNetX MNXR141024

42. UDP-N-acetylmuramoyl-L-alanyl-D-glutamate synthetase, EC 6.3.2.9
   ATP + D-Glutamate + UDP-N-acetylmuramoyl-L-alanine → ADP + H+ + Phosphate + UDP-N-acetylmuramoyl-L-alanyl-D-glutamate  (cytosol)
   Genes: k141_184_24
   Rhea 16429, 16430; KEGG R02783; MetaNetX MNXR105038

43. UDP-N-acetylmuramoyl-L-alanyl-D-glutamyl-meso-2,6-diaminopimelate synthetase, EC 6.3.2.13
   Meso-2,6-Diaminoheptanedioate + ATP + UDP-N-acetylmuramoyl-L-alanyl-D-glutamate → ADP + H+ + Phosphate + UDP-N-acetylmuramoyl-L-alanyl-D-gamma-glutamyl-meso-2,6-diaminopimelate  (cytosol)
   Genes: k141_184_27
   MetaNetX MNXR105013

44. UTP-glucose-1-phosphate uridylyltransferase (irreversible), EC 2.7.7.64, 2.7.7.9
   D-Glucose 1-phosphate + H+ + UTP → Diphosphate + UDPglucose  (cytosol)
   Genes: k141_210_54 or k141_57_3 or (k141_210_51 and k141_57_3)
   Rhea 19889, 19890; KEGG R00289; MetaNetX MNXR143121

45. Glutamine-fructose-6-phosphate transaminase, EC 2.6.1.16
   D-Fructose 6-phosphate + L-Glutamine → D-Glucosamine 6-phosphate + L-Glutamate  (cytosol)
   Genes: k141_171_19
   MetaNetX MNXR100107

46. Phosphoglucosamine mutase, EC 5.4.2.10
   D-Glucosamine 1-phosphate ⇌ D-Glucosamine 6-phosphate  (cytosol)
   Genes: k141_44_47
   Rhea 23424, 23425; KEGG R02060; MetaNetX MNXR102526

47. Glutamate racemase, EC 5.1.1.3
   D-Glutamate ⇌ L-Glutamate  (cytosol)
   Genes: k141_75_74
   Rhea 12813, 12814; KEGG R00260; MetaNetX MNXR100288

48. Myo-inositol 1-phosphatase, EC 3.1.3.25
   H2O + 1D-myo-Inositol 1-phosphate → Myo-Inositol + Phosphate  (cytosol)
   Genes: k141_249_12 or k141_27_18
   Rhea 27670, 27671; KEGG R01185; MetaNetX MNXR101570

49. Undecaprenyl-diphosphatase
   H2O + Undecaprenyl diphosphate → H+ + Phosphate + Undecaprenyl phosphate  (cytosol)
   Genes: k141_125_36 or k141_35_22 or k141_48_14
   Rhea 17069, 17070; MetaNetX MNXR105042

50. Undecaprenyl-diphosphatase (periplasm)
   H2O + Undecaprenyl diphosphate → H+ + Phosphate + Undecaprenyl phosphate  (extracellular space)
   Genes: k141_35_22
   Rhea 17069, 17070; MetaNetX MNXR105042

51. GDP-mannose mannosyl hydrolase
   GDP-D-mannose + H2O → GDP + H+ + D-Mannose  (cytosol)
   Genes: k141_210_42
   Rhea 28102, 28103; MetaNetX MNXR100091

52. GDP-mannose phyrophosphatase, EC 3.6.1.-, 3.6.1.21
   GDP-D-mannose + H2O → GMP + 2 H+ + D-Mannose 1-phosphate  (cytosol)
   Genes: k141_138_8
   Rhea 27978, 27979; KEGG R00881; MetaNetX MNXR100092

53. Mannose-1-phosphate guanylyltransferase (GDP), EC 2.7.7.22
   GDP + H+ + D-Mannose 1-phosphate → GDP-D-mannose + Phosphate  (cytosol)
   Genes: k141_210_44 or k141_210_54
   Rhea 12905, 12906; KEGG R00883; MetaNetX MNXR101376

Genes: k141_245_172, k141_33_45, k141_316_37, k141_245_51, k141_184_20, k141_273_33, k141_48_25, k141_288_38, k141_288_37, k141_275_22, k141_291_11, k141_262_9, k141_115_76, k141_76_140, k141_76_34, k141_171_18, k141_210_54, k141_57_3, k141_210_51, k141_210_42, k141_138_8, k141_171_19, k141_75_74, k141_210_44, k141_249_12, k141_27_18, k141_184_25, k141_44_47, k141_184_27, k141_44_34, k141_184_22, k141_184_24, k141_184_21, k141_246_19, k141_24_7, k141_29_1, k141_125_36, k141_35_22, k141_48_14, k141_184_26

Subsystem: Cell Envelope Biosynthesis